Aminobenzoate degradation in Alloscardovia omnicolens
Subsystem of 419015.54 (emmamglass/ProbioticsAndWomensHealth), a genome-scale metabolic model of Alloscardovia omnicolens. It holds 3 reactions and 3 genes.
The model file names no subsystems; reactions are grouped by the subsystem or pathway that their identifiers have in BiGG, VMH, KEGG or MetaCyc, so a group may be only a fragment of its pathway.
The model names genes by KEGG entries, such as lagg:B0E33_10030. These are probably homologs, not this organism's own genes.

1. Acylamide aminohydrolase, EC 3.5.1.4
   Benzamide + H2O => Benzoate + NH3  (cytosol)
   Genes: lagg:B0E33_10030 or vei:Veis_0353

2. nitrosobenzene:NADP+ oxidoreductase, EC 1.7.1.-
   Nitrobenzol + NADPH + H+ <=> Nitrosobenzene + H2O + NADP  (cytosol)
   Genes: ag:AAK26512

3. hydroxylaminobenzene:NADP+ oxidoreductase, EC 1.7.1.-
   NADPH + H+ + Nitrosobenzene <=> N-Hydroxyarylamine + NADP  (cytosol)
   Genes: ag:AAK26512